Caprolactam degradation in Bacillus subtilis QB928
Subsystem of Path2Models BMID000000142094, a genome-scale metabolic model of Bacillus subtilis QB928. It holds 1 reaction and 1 gene.
The model assigns no subsystems; reactions are grouped by the KEGG pathway of their KEGG reaction, so a group may be only a fragment of its pathway. Arrows are two-way because the pipeline did not curate directions.

1. (S)-3-hydroxyacyl-CoA:NAD+ oxidoreductase, EC 1.1.1.157, 1.1.1.35
   H(+) + NADH(2-) + 3-oxoadipyl-CoA(5-) <-> 3-hydroxyadipyl-CoA + NAD(+)  (intracellular)
   Genes: B657_24160